Arginine and proline metabolism in Lactobacillus acidophilus
Subsystem of Lactobacillus acidophilus strain P2 (Tjmoutinho/Lactobacillus), a genome-scale metabolic model of Lactobacillus acidophilus. It holds 6 reactions and 5 genes.
The model file names no subsystems; reactions are grouped by the subsystem or pathway that their identifiers have in BiGG, VMH, KEGG or MetaCyc, so a group may be only a fragment of its pathway.

1. L-glutamate 5-semialdehyde dehydratase (spontaneous) (rxn02374_c)
   L-Glutamate5-semialdehyde -> H2O + H+ + 1-Pyrroline-5-carboxylate  (cytosol)

2. gamma-glutamyl-gamma aminobutyric acid dehydrogenase (rxn05127_c), EC 1.2.1.-
   H2O + NADP + gamma-glutamyl-gamma-butyraldehyde -> NADPH + 2 H+ + gamma-Glutamyl-GABA  (cytosol)
   Genes: 1579__SBML_DOTUSBML_DOT__peg_._92

3. L-Arginine amidinohydrolase (rxn00394_c), EC 3.5.3.1
   H2O + L-Arginine -> Ornithine + Urea  (cytosol)
   Genes: 1579__SBML_DOTUSBML_DOT__peg_._1723 or 1579__SBML_DOTUSBML_DOT__peg_._251

4. L-ornithine carboxy-lyase (putrescine-forming) (rxn00470_c), EC 4.1.1.17
   Ornithine + H+ -> CO2 + Putrescine  (cytosol)
   Genes: 1579__SBML_DOTUSBML_DOT__peg_._225 or 1579__SBML_DOTUSBML_DOT__peg_._86

5. 4-aminobutanal:NAD+ 1-oxidoreductase (rxn01851_c), EC 1.2.1.-, 1.2.1.19, 1.2.1.3
   H2O + NAD + 4-Aminobutanal -> NADH + 2 H+ + GABA  (cytosol)
   Genes: 1579__SBML_DOTUSBML_DOT__peg_._92

6. rxn05126 (rxn05126_c), EC 1.2.1.-
   H2O + NAD + gamma-glutamyl-gamma-butyraldehyde -> NADH + 2 H+ + gamma-Glutamyl-GABA  (cytosol)
   Genes: 1579__SBML_DOTUSBML_DOT__peg_._92